De Novo Triacylglycerol Biosynthesis TG(16:0/18:0/22:0) (SMP0073937, PW074953)

Organism: Bos taurus
Category: Metabolic

Summary
A triglyceride (TG, triacylglycerol, TAG, or triacylglyceride) is an ester derived from glycerol and three fatty acids. Triglycerides are the main constituents of body fat in humans and other animals, as well as vegetable fat. They are also present in the blood to enable the bidirectional transference of adipose fat and blood glucose from the liver, and are a major component of human skin oils (Wikipedia). De novo biosynthesis of triglycerides is also known as the phosphatidic acid pathway, and it is mainly associated with the liver and adipose tissue. All membrane-localized enzymes are coloured dark green in the image. First, dihydroxyacetone phosphate (or glycerone phosphate) from glycolysis is used by the cytosolic enzyme glycerol-3-phosphate dehydrogenase [NAD(+)] to synthesize sn-glycerol 3-phosphate. Second, the mitochondrial outer membrane enzyme glycerol-3-phosphate acyltransferase esterifies an acyl-group to the sn-1 position of sn-glycerol 3-phosphate to form 1-acyl-sn-glycerol 3-phosphate (lysophosphatidic acid or LPA). The next three steps are localized to the endoplasmic reticulum membrane. The enzyme 1-acyl-sn-glycerol-3-phosphate acyltransferase converts LPA into phosphatidic acid (1,2-diacyl-sn-glycerol 3-phosphate) by esterifying an acyl-group to the sn-2 position of the glycerol backbone. Next, magnesium-dependent phosphatidate phosphatase catalyzes the conversion of phosphatidic acid into diacylglycerol. Last, the enzyme diacylglycerol O-acyltransferase synthesizes triacylglycerol from diacylglycerol and a fatty acyl-CoA.

Reactions
1. NADH + Dihydroxyacetone phosphate + Hydrogen Ion => NAD + Glycerol 3-phosphate; enzyme: Glycerol-3-phosphate dehydrogenase [NAD(+)], cytoplasmic (GPD1)
2. Palmityl-CoA + Glycerol 3-phosphate => Coenzyme A + LPA(16:0/0:0); enzyme: Dihydroxyacetone phosphate acyltransferase (GNPAT)
3. Transport: LPA(16:0/0:0) [Mitochondrial Outer Membrane] => LPA(16:0/0:0) [Endoplasmic Reticulum Membrane]
4. Stearoyl-CoA + LPA(16:0/0:0) => Coenzyme A + PA(16:0/18:0); enzyme: 1-acyl-sn-glycerol-3-phosphate acyltransferase alpha (AGPAT1)
5. Water + PA(16:0/18:0) => DG(16:0/18:0/0:0) + Phosphate; enzyme: Lipin 1 (LPIN1)
6. Docosanoyl-CoA + DG(16:0/18:0/0:0) => Coenzyme A + TG(16:0/18:0/22:0); enzyme: Diacylglycerol O-acyltransferase 1 (DGAT1)

Linked pathways
Glycolysis via Dihydroxyacetone phosphate

Proteins
Glycerol-3-phosphate dehydrogenase [NAD(+)], cytoplasmic (GPD1, Q5EA88); Dihydroxyacetone phosphate acyltransferase (GNPAT, A4IF87); Lipin 1 (LPIN1, E1BPE8); Diacylglycerol O-acyltransferase 1 (DGAT1, Q8MK44); 1-acyl-sn-glycerol-3-phosphate acyltransferase alpha (AGPAT1, Q95JH2)

Metabolites
Coenzyme A; DG(16:0/18:0/0:0); Dihydroxyacetone phosphate; Docosanoyl-CoA; Glycerol 3-phosphate; Hydrogen Ion; LPA(16:0/0:0); NAD; NADH; PA(16:0/18:0); Palmityl-CoA; Phosphate; Stearoyl-CoA; TG(16:0/18:0/22:0); Water